One subsystem of Psychrobacter_sp_A19_bc63_testmultiplegenomes (TheMEMOLab/SalmonMicrobialGenomeAtlas_SMGA), a genome-scale metabolic model of an organism or community that the file does not name: 9 reactions and 8 genes.

1. Ferrochelatase, Cytosol
   Fe2+ + Protoporphyrin -> 2 H+ + Protoheme  (cytosol)
   Genes: Psychrobacter_sp._A19_bc63__testmultiplegenomes.RAST.CDS.444

2. Heme O synthase, EC 2.5.1.-
   Farnesyl diphosphate + H2O + Protoheme -> Heme O + Diphosphate  (cytosol)
   Genes: Psychrobacter_sp._A19_bc63__testmultiplegenomes.RAST.CDS.665

3. glutamate-1-semialdehyde aminotransferase, EC 5.4.3.8
   L-Glutamate 1-semialdehyde <-> 5-Amino-4-oxopentanoate  (cytosol)
   Genes: Psychrobacter_sp._A19_bc63__testmultiplegenomes.RAST.CDS.102

4. Porphobilinogen Synthase, EC 4.2.1.24
   2 5-Amino-4-oxopentanoate -> 2 H2O + H+ + Porphobilinogen  (cytosol)
   Genes: Psychrobacter_sp._A19_bc63__testmultiplegenomes.RAST.CDS.971

5. Hydroxymethylbilane Synthase, EC 2.5.1.61, 4.3.1.8
   H2O + 4 Porphobilinogen -> Hydroxymethylbilane + 4 Ammonium  (cytosol)
   Genes: Psychrobacter_sp._A19_bc63__testmultiplegenomes.RAST.CDS.3675

6. Uroporphyrinogen-Iii Synthase, EC 4.2.1.75
   Hydroxymethylbilane -> H2O + Uroporphyrinogen III  (cytosol)
   Genes: Psychrobacter_sp._A19_bc63__testmultiplegenomes.RAST.CDS.3676

7. Uroporphyrinogen Decarboxylase (Uroporphyrinogen Iii), EC 4.1.1.37
   4 H+ + Uroporphyrinogen III -> 4 CO2 + Coproporphyrinogen III  (cytosol)
   Genes: Psychrobacter_sp._A19_bc63__testmultiplegenomes.RAST.CDS.2294

8. Coproporphyrinogen Oxidase (O2 Required), EC 1.3.3.3
   Coproporphyrinogen III + 2 H+ + O2 -> 2 CO2 + 2 H2O + Protoporphyrinogen IX  (cytosol)
   Genes: Psychrobacter_sp._A19_bc63__testmultiplegenomes.RAST.CDS.210

9. uroporphyrinogen decarboxylase (uroporphyrinogen I)
   UroporphyrinogenI + 4 H+ -> 4 CO2 + Coproporphyrinogen I  (cytosol)
   Genes: Psychrobacter_sp._A19_bc63__testmultiplegenomes.RAST.CDS.2294

Genes: Psychrobacter_sp._A19_bc63__testmultiplegenomes.RAST.CDS.210, Psychrobacter_sp._A19_bc63__testmultiplegenomes.RAST.CDS.444, Psychrobacter_sp._A19_bc63__testmultiplegenomes.RAST.CDS.102, Psychrobacter_sp._A19_bc63__testmultiplegenomes.RAST.CDS.665, Psychrobacter_sp._A19_bc63__testmultiplegenomes.RAST.CDS.3675, Psychrobacter_sp._A19_bc63__testmultiplegenomes.RAST.CDS.971, Psychrobacter_sp._A19_bc63__testmultiplegenomes.RAST.CDS.3676, Psychrobacter_sp._A19_bc63__testmultiplegenomes.RAST.CDS.2294

Subsystem: Heme synthesis